One subsystem of SRR9220659.asm1 (Gibbons-Lab/2021_microbiome_course_data), a genome-scale metabolic model of an organism or community that the file does not name: 3 reactions and 2 genes.
The model file names no subsystems; reactions are grouped by the subsystem or pathway that their identifiers have in BiGG, VMH, KEGG or MetaCyc, so a group may be only a fragment of its pathway.

reaction | equation | compartment | EC | gene rule | PMID
L-aspartate oxidase | L-Aspartate + Nicotinamide adenine dinucleotide => 2 H+ + Iminoaspartate + Nicotinamide adenine dinucleotide - reduced | cytosol | 1.4.1.21 | k141_1_126 | -
L-aspartate oxidase | L-Aspartate + Nicotinamide adenine dinucleotide phosphate => 2 H+ + Iminoaspartate + Nicotinamide adenine dinucleotide phosphate - reduced | cytosol | 1.4.1.21 | k141_1_126 | -
NAPRTase (rev) | H+ + Nicotinate + 5-Phospho-alpha-D-ribose 1-diphosphate <=> Nicotinate D-ribonucleotide + Diphosphate | cytosol | 2.4.2.11 | k141_213_133 | -

Subsystem: Nicotinate and nicotinamide metabolism